One subsystem of KBase model GCF_000023245.1, a genome-scale metabolic model of Actinosynnema mirum DSM 43827: 10 reactions.
The model file names no subsystems; reactions are grouped by the subsystem or pathway that their identifiers have in BiGG, VMH, KEGG or MetaCyc, so a group may be only a fragment of its pathway.

reaction | equation | compartment | EC | gene rule | PMID
LPS heptose kinase I (LPS core synthesis) | ATP + heptosyl-heptosyl-kdo2-lipidA => ADP + 4 H+ + phospho-heptosyl-heptosyl-kdo2-lipidA | cytosol | - | - | -
heptosyltransferase III (LPS core synthesis) | ADP-L-glycero-D-manno-heptose + phospho-heptosyl-heptosyl-kdo2-lipidA => ADP + heptosyl-phospho-heptosyl-heptosyl-kdo2-lipidA | cytosol | - | - | -
LPS heptose kinase II (LPS core synthesis) | ATP + heptosyl-phospho-heptosyl-heptosyl-kdo2-lipidA => ADP + H+ + phospho-heptosyl-phospho-heptosyl-heptosyl-kdo2-lipidA | cytosol | - | - | -
3-deoxy-D-manno-octulosonic acid transferase III (LPS core biosynthesis) | CMP-KDO + phospho-heptosyl-phospho-heptosyl-heptosyl-kdo2-lipidA => CMP + H+ + kdo-phospho-heptosyl-phospho-heptosyl-heptosyl-kdo2-lipidA | cytosol | - | - | -
rhamnosyltransferase I (LPS core biosynthesis) | 4 H+ + dTDP-rhamnose + kdo-phospho-heptosyl-phospho-heptosyl-heptosyl-kdo2-lipidA => dTDP + inner core oligosaccharide lipid A | cytosol | - | - | -
glucosyltransferase I (LPS core synthesis) | UDP-glucose + inner core oligosaccharide lipid A => UDP + 4 H+ + glucosyl-inner core oligosaccharide lipid A | cytosol | - | - | -
galactosyltransferase I (LPS core synthesis) | UDP-glucose + glucosyl-inner core oligosaccharide lipid A => UDP + galactosyl-glucosyl-inner core oligosaccharide lipid A | cytosol | - | - | -
glucosyltransferase II (LPS core synthesis) | UDP-glucose + galactosyl-glucosyl-inner core oligosaccharide lipid A => UDP + glucosyl-galactosyl-glucosyl-inner core oligosaccharide lipid A | cytosol | - | - | -
glucosyltransferase III (LPS core synthesis) | UDP-glucose + glucosyl-galactosyl-glucosyl-inner core oligosaccharide lipid A => UDP + glucosyl-glucosyl-galactosyl-glucosyl-inner core oligosaccharide lipid A | cytosol | - | - | -
heptosyltransferase IV (LPS core synthesis) | ADP-L-glycero-D-manno-heptose + glucosyl-glucosyl-galactosyl-glucosyl-inner core oligosaccharide lipid A => ADP + core oligosaccharide lipid A | cytosol | - | - | -

Subsystem: Lipopolysaccharide Biosynthesis / Recycling